Selenocompound metabolism - Chlamydia trachomatis C/TW-3
KEGG pathway ctct00450
Organism: Chlamydia trachomatis C/TW-3 (Prokaryotes > Bacteria > Chlamydiota > Chlamydia)
The steps and any description are KEGG's general ones. This genome's genes are matched to them by orthology.
Class: Metabolism > Metabolism of other amino acids

Reactions:
* L-Selenocysteine => L-Alanine + Hydrogen selenide. L-Selenocysteine + Reduced acceptor <=> Hydrogen selenide + L-Alanine + Acceptor (R03599, EC 4.4.1.16). Catalysed by cysteine desulfurase / selenocysteine lyase: CTW3_03840.
* L-Selenomethionine => Selenomethionyl-tRNA(Met). ATP + L-Selenomethionine + tRNA(Met) <=> AMP + Diphosphate + Selenomethionyl-tRNA(Met) (R04773, EC 6.1.1.10). Catalysed by methionyl-tRNA synthetase: CTW3_00170.
* Selenite => Hydrogen selenide. Hydrogen selenide + 3 NADP+ + 3 H2O <=> Selenite + 3 NADPH + 5 H+ (R03596, EC 1.8.1.9). Catalysed by thioredoxin reductase (NADPH): CTW3_00530.
* Methylselenic acid => Methaneselenol. 2 NADPH + 2 H+ + Methylselenic acid <=> 2 NADP+ + 2 H2O + Methaneselenol (R09372, EC 1.8.1.9). Catalysed by thioredoxin reductase (NADPH): CTW3_00530.
